AGORA2 Escherichia coli O157 H7 str Sakai: Glycine, serine, alanine, and threonine metabolism
Organism: Escherichia coli O157 H7 str Sakai
22 reactions and 25 genes.

- L-aspartate + ATP => 4-Phospho-L-aspartate + ADP in the cytosol. aspartate kinase, irreversible, encoded by 386585.9.5092.peg or 386585.9.5228.peg or 386585.9.99.peg.
- L-Aspartate 4-semialdehyde + NADP+ + phosphate <=> 4-Phospho-L-aspartate + H+ + NADPH in the cytosol. aspartate-semialdehyde dehydrogenase (EC 1.2.1.11), encoded by 386585.9.4469_2.peg. MetaNetX MNXR832.
- Choline sulfate + H2O => Choline + H+ + sulfate in the cytosol. Choline sulfate sulfohydrolase (EC 3.1.6.6), encoded by 386585.9.peg.1060 or 386585.9.peg.4825. MetaNetX MNXR1156.
- Choline + NAD+ => betaine aldehyde + H+ + NADH in the cytosol. choline dehydrogenase (EC 1.1.1.-, 1.1.1.1), encoded by 386585.9.peg.449. Rhea 33054; KEGG R08557; MetaNetX MNXR96697.
- betaine aldehyde + H2O + NAD+ => glycine betaine + 2 H+ + NADH in the cytosol. betaine-aldehyde dehydrogenase (EC 1.2.1.8), encoded by 386585.9.peg.450. Rhea 15308; KEGG R02565; MetaNetX MNXR96237.
- betaine aldehyde + H2O + NADP+ => glycine betaine + 2 H+ + NADPH in the cytosol. betaine-aldehyde dehydrogenase (EC 1.2.1.8), encoded by 386585.9.peg.450. Rhea 30070; KEGG R02566; MetaNetX MNXR96238.
- L-homoserine + NAD+ <=> L-Aspartate 4-semialdehyde + H+ + NADH in the cytosol. homoserine dehydrogenase (NADH) (EC 1.1.1.3), encoded by 386585.9.5092_1.peg or 386585.9.99_1.peg. MetaNetX MNXR3044.
- L-homoserine + NADP+ <=> L-Aspartate 4-semialdehyde + H+ + NADPH in the cytosol. homoserine dehydrogenase (NADPH) (EC 1.1.1.3), encoded by 386585.9.5092.peg or 386585.9.99.peg. MetaNetX MNXR3045.
- ATP + L-homoserine => ADP + H+ + O-phosphonato-L-homoserine(2-) in the cytosol. homoserine kinase (EC 2.7.1.39), encoded by 386585.9.100_6.peg. Rhea 13988; KEGG R01771; MetaNetX MNXR100737.
- H2O + O-phosphonato-L-homoserine(2-) => phosphate + L-threonine in the cytosol. Threonine Synthase (EC 4.2.3.1), encoded by 386585.9.101.peg. KEGG R01466; MetaNetX MNXR104846.
- L-threonine => Acetaldehyde + Glycine in the cytosol. Threonine aldolase, encoded by 386585.9.1072.peg.
- Glycine + H+ + Lipoylprotein => S-Aminomethyldihydrolipoylprotein + CO2 in the cytosol. glycine-cleavage complex (EC 1.4.4.2), encoded by 386585.9.peg.3939. MetaNetX MNXR55549.
- S-Aminomethyldihydrolipoylprotein + 5,6,7,8-Tetrahydrofolate => Dihydrolipolprotein + 5,10-Methylenetetrahydrofolate + Ammonium in the cytosol. glycine cleavage complex (EC 2.1.2.10), encoded by 386585.9.peg.3940 and 386585.9.peg.3941. MetaNetX MNXR82977.
- Dihydrolipolprotein + NAD+ => H+ + Lipoylprotein + NADH in the cytosol. glycine-cleavage complex (EC 1.8.1.4), encoded by 386585.9.peg.218 or (386585.9.peg.3939 and 386585.9.peg.3940). MetaNetX MNXR2572.
- L-serine + 5,6,7,8-Tetrahydrofolate <=> Glycine + H2O + 5,10-Methylenetetrahydrofolate in the cytosol. Glycine Hydroxymethyltransferase, Reversible (EC 2.1.2.1), encoded by 386585.9.3570.peg. Rhea 15484; KEGG R00945; MetaNetX MNXR100142.
- Acetyl-CoA + Glycine <=> L-2-amino-3-oxobutanoic acid + CoA in the cytosol. glycine C-acetyltransferase (EC 2.3.1.29), encoded by 386585.9.4711_4.peg. MetaNetX MNXR69171.
- L-2-amino-3-oxobutanoic acid + H+ => ammonioacetone + CO2 in the cytosol. L-2-amino-3-oxobutanoate decarboxylation (spontaneous) (EC 1.1.1.381), no gene assigned. MetaNetX MNXR68366.
- NAD+ + L-threonine => L-2-amino-3-oxobutanoic acid + H+ + NADH in the cytosol. L-threonine dehydrogenase (EC 1.1.1.103), encoded by 386585.9.4710.peg. MetaNetX MNXR69968.
- L-threonine => 2-Oxobutanoate + Ammonium in the cytosol. L-Threonine Deaminase (EC 4.3.1.19), encoded by 386585.9.4171_2.peg or 386585.9.4911_3.peg. KEGG R00996; MetaNetX MNXR104714.
- 3-phosphonatooxypyruvate(3-) + L-glutamate => 2-Oxoglutarate + O-Phospho-L-serine in the cytosol. Phosphoserine Transaminase (EC 2.6.1.52), encoded by 386585.9.1109_2.peg. Rhea 14332; KEGG R04173; MetaNetX MNXR103225.
- H2O + O-Phospho-L-serine => phosphate + L-serine in the cytosol. Phosphoserine Phosphatase (L-Serine) (EC 3.1.3.3), encoded by 386585.9.5593_4.peg. Rhea 21211; KEGG R00582; MetaNetX MNXR103260.
- D-serine => Ammonium + Pyruvate in the cytosol. d_Serine deaminase (EC 4.3.1.18), encoded by 386585.9.peg.3389. MetaNetX MNXR84189.

Genes: 386585.9.4469_2.peg, 386585.9.5092.peg, 386585.9.5228.peg, 386585.9.99.peg, 386585.9.peg.450, 386585.9.peg.449, 386585.9.peg.1060, 386585.9.peg.4825, 386585.9.peg.3939, 386585.9.peg.3940, 386585.9.peg.3941, 386585.9.peg.218, 386585.9.3570.peg, 386585.9.4711_4.peg, 386585.9.5092_1.peg, 386585.9.99_1.peg, 386585.9.100_6.peg, 386585.9.1109_2.peg, 386585.9.5593_4.peg, 386585.9.peg.3389, 386585.9.1072.peg, 386585.9.4710.peg, 386585.9.4171_2.peg, 386585.9.4911_3.peg, 386585.9.101.peg